Sulfur cycle - Nocardiopsis dassonvillei
KEGG pathway nda01320
Organism: Nocardiopsis dassonvillei (Prokaryotes > Bacteria > Actinomycetota > Nocardiopsis)
Projected from a reference pathway through KEGG orthologs, so not all of it need apply to this organism.
Class: Pathway map

Assimilatory sulfate reduction, sulfate => H2S (module M00176, partly present):
(1) Sulfate => Adenylyl sulfate. ATP + Sulfate <=> Diphosphate + Adenylyl sulfate (R00529, EC 2.7.7.4). Catalysed by sulfate adenylyltransferase subunit 1: Ndas_3978; sulfate adenylyltransferase subunit 2: Ndas_3979; sulfate adenylyltransferase: Ndas_0065.
(2) Adenylyl sulfate => 3'-Phosphoadenylyl sulfate. Reaction R00509. No gene is listed for this step.
(3) 3'-Phosphoadenylyl sulfate => Sulfite. Thioredoxin + 3'-Phosphoadenylyl sulfate <=> Thioredoxin disulfide + Sulfite + Adenosine 3',5'-bisphosphate (R02021, EC 1.8.4.8). Catalysed by phosphoadenosine phosphosulfate reductase: Ndas_2816.
(4) Sulfite => Hydrogen sulfide. Hydrogen sulfide + 6 Oxidized ferredoxin + 3 H2O <=> Sulfite + 6 Reduced ferredoxin + 6 H+ (R00859, EC 1.8.7.1). Catalysed by sulfite reductase (ferredoxin): Ndas_2814.

Further reactions:
- Hydrogen sulfide => L-Cysteine. O-Acetyl-L-serine + Hydrogen sulfide <=> L-Cysteine + Acetate (R00897, EC 2.5.1.47). Catalysed by cysteine synthase: Ndas_3306.
